1252 (emmaatlls/git_repository_emma): Valine, leucine, and isoleucine metabolism
Organism: an organism or community that the file does not name
24 reactions and 20 genes.
The model file names no subsystems; reactions are grouped by the subsystem or pathway that their identifiers have in BiGG, VMH, KEGG or MetaCyc, so a group may be only a fragment of its pathway.

- (S)-3-Hydroxyisobutyryl-CoA + H2O -> 3-Hydroxy-2-methylpropanoate + CoA + H+ in the cytosol. 3-hydroxyisobutyryl-CoA hydrolase (EC 3.1.2.4), encoded by JKJOLH_02375. MetaNetX MNXR137943.
- H+ + 2 Pyruvate -> (S)-2-Acetolactate + CO2 in the cytosol. Acetolactate synthase (EC 2.2.1.6), encoded by JKJOLH_02356 or JKJOLH_02516 or (JKJOLH_02355 and JKJOLH_02356). Rhea 25249, 25250; KEGG R00226; MetaNetX MNXR95271.
- (R)-2,3-Dihydroxy-3-methylbutanoate + NADP+ <-> (S)-2-Acetolactate + H+ + NADPH in the cytosol. Ketol-acid reductoisomerase (2,3-dihydroxy-3-methylbutanoate) (EC 1.1.1.383, 1.1.1.86), encoded by JKJOLH_02354. Rhea 22068, 22069; KEGG R04439; MetaNetX MNXR97523.
- 2 Isobutyryl-CoA + O2 -> 2 2-Methylprop-2-enoyl-CoA + 2 H2O in the cytosol. Acyl CoA dehydrogenase  isobutyryl CoA (EC 1.3.99.2), encoded by JKJOLH_00435. MetaNetX MNXR95362.
- (R)-2,3-Dihydroxy-3-methylbutanoate -> 3-Methyl-2-oxobutanoate + H2O in the cytosol. Dihydroxy-acid dehydratase (2,3-dihydroxy-3-methylbutanoate) (EC 4.2.1.9), encoded by JKJOLH_01480 or JKJOLH_02846. Rhea 24809, 24810; KEGG R04441; MetaNetX MNXR97358.
- 3-Methyl-2-oxobutanoate + Acetyl-CoA + H2O -> 3-Carboxy-3-hydroxy-4-methylpentanoate + CoA + H+ in the cytosol. 2-isopropylmalate synthase (EC 2.3.3.13), encoded by JKJOLH_01960. Rhea 21524, 21525; KEGG R01213; MetaNetX MNXR100879.
- 2-Isopropylmaleate + H2O <-> 3-Carboxy-3-hydroxy-4-methylpentanoate in the cytosol. 2-isopropylmalate hydratase (EC 4.2.1.33), encoded by JKJOLH_02509 or (JKJOLH_02505 and JKJOLH_02509). Rhea 16293, 16294; KEGG R03968; MetaNetX MNXR100826.
- H2O + NAD+ + L-Valine <-> 3-Methyl-2-oxobutanoate + H+ + NADH + Ammonium in the cytosol. Valine dehydrogenase (EC 1.4.1.23, 1.4.1.9), encoded by JKJOLH_02448. Rhea 30763, 30764; KEGG R01434; MetaNetX MNXR105183.
- 2-Oxoglutarate + L-Valine <-> 3-Methyl-2-oxobutanoate + L-Glutamate in the cytosol. Valine transaminase (EC 2.6.1.42, 2.6.1.6), encoded by JKJOLH_02045 or JKJOLH_03078. Rhea 24813, 24814; KEGG R01214; MetaNetX MNXR96230.
- 2-Oxoglutarate + L-Isoleucine <-> (S)-3-Methyl-2-oxopentanoate + L-Glutamate in the cytosol. Isoleucine transaminase (EC 2.6.1.42), encoded by JKJOLH_03078. Rhea 24801, 24802; KEGG R02199; MetaNetX MNXR96228.
- H2O + L-Isoleucine + NAD+ <-> (S)-3-Methyl-2-oxopentanoate + H+ + NADH + Ammonium in the cytosol. Valine dehydrogenase, encoded by JKJOLH_02448.
- 2-Oxoglutarate + L-Leucine <-> 4-Methyl-2-oxopentanoate + L-Glutamate in the cytosol. Leucine transaminase (EC 2.6.1.42, 2.6.1.6, 2.6.1.67), encoded by JKJOLH_03078. Rhea 18321, 18322; KEGG R01090; MetaNetX MNXR96229.
- H2O + L-Leucine + NAD+ <-> 4-Methyl-2-oxopentanoate + H+ + NADH + Ammonium in the cytosol. L leucine dehydrogenase (EC 1.4.1.9), encoded by JKJOLH_02448. Rhea 12220, 12221; KEGG R01088; MetaNetX MNXR101096.
- 3-Carboxy-2-hydroxy-4-methylpentanoate + NAD+ -> 3-Carboxy-4-methyl-2-oxopentanoate + H+ + NADH in the cytosol. 3-isopropylmalate dehydrogenase (EC 1.1.1.85), encoded by JKJOLH_01538 or JKJOLH_03381. Rhea 10892, 10893; KEGG R04426; MetaNetX MNXR100878.
- 3-Carboxy-4-methyl-2-oxopentanoate + H+ -> 4-Methyl-2-oxopentanoate + CO2 in the cytosol. 2-Oxo-4-methyl-3-carboxypentanoate decarboxylation (EC 1.1.1.85), encoded by JKJOLH_03381 (can also be spontaneous). Rhea 25078, 25079; KEGG R01652; MetaNetX MNXR102180.
- 3-Carboxy-2-hydroxy-4-methylpentanoate <-> 2-Isopropylmaleate + H2O in the cytosol. 3-isopropylmalate dehydratase (EC 4.2.1.33), encoded by JKJOLH_02509 or (JKJOLH_02505 and JKJOLH_02509). Rhea 10676, 10677; KEGG R04001; MetaNetX MNXR100827.
- 3-Methylbutanoic acid + ATP + CoA -> AMP + Isovaleryl-CoA + Diphosphate in the cytosol. Isovaleryl CoA synthetase, encoded by JKJOLH_01586.
- FAD + 2-methylbutanoyl-CoA -> Trans-2-Methylbut-2-enoyl-CoA + FADH2 + 4 H+ in the cytosol. MB2CFO, encoded by JKJOLH_00435.
- 2-Methyl-3-oxopropanoate + CoA + NAD+ -> CO2 + NADH + Propanoyl-CoA in the cytosol. Methylmalonate semialdehyde dehydrogenase (EC 1.2.1.27), encoded by JKJOLH_02378. KEGG R00922; MetaNetX MNXR101662.
- L-Threonine -> 2-Oxobutanoate + Ammonium in the cytosol. L-threonine deaminase (EC 4.3.1.19), encoded by JKJOLH_01914 or JKJOLH_03053. Rhea 22108, 22109; KEGG R00996; MetaNetX MNXR104714.
- 2-Oxobutanoate + H+ + Pyruvate -> (S)-2-Aceto-2-hydroxybutanoate + CO2 in the cytosol. 2-aceto-2-hydroxybutanoate synthase (EC 2.2.1.6), encoded by JKJOLH_02356 or JKJOLH_02516 or (JKJOLH_02355 and JKJOLH_02356). Rhea 27654, 27655; KEGG R08648; MetaNetX MNXR95260.
- (S)-2-Aceto-2-hydroxybutanoate + H+ + NADPH <-> (R)-2,3-Dihydroxy-3-methylpentanoate + NADP+ in the cytosol. Ketol-acid reductoisomerase (2-Acetolactate) (EC 1.1.1.86), encoded by JKJOLH_02354. Rhea 13493, 13494; MetaNetX MNXR100902.
- (R)-2,3-Dihydroxy-3-methylpentanoate -> (S)-3-Methyl-2-oxopentanoate + H2O in the cytosol. Dihydroxy-acid dehydratase (2,3-dihydroxy-3-methylpentanoate) (EC 4.2.1.9), encoded by JKJOLH_01480 or JKJOLH_02846. Rhea 27694, 27695; KEGG R05070; MetaNetX MNXR97359.
- 2-Oxobutanoate + Hydroxy ethyl Thiamin diphosphate -> (S)-2-Aceto-2-hydroxybutanoate + Thiamine diphosphate in the cytosol. Isoleucine biosynthesi step i, encoded by JKJOLH_02356 or JKJOLH_02516. MetaNetX MNXR105294.

Genes: JKJOLH_02375, JKJOLH_02356, JKJOLH_02516, JKJOLH_02355, JKJOLH_00435, JKJOLH_01480, JKJOLH_02846, JKJOLH_02448, JKJOLH_03078, JKJOLH_01538, JKJOLH_03381, JKJOLH_02509, JKJOLH_02505, JKJOLH_01960, JKJOLH_01586, JKJOLH_02354, JKJOLH_02378, JKJOLH_01914, JKJOLH_03053, JKJOLH_02045